Path2Models BMID000000140297: Nitrogen metabolism
Organism: Oligotropha carboxidovorans (strain ATCC 49405 / DSM 1227 / OM5)
19 reactions and 31 genes.
The model assigns no subsystems; reactions are grouped by the KEGG pathway of their KEGG reaction, so a group may be only a fragment of its pathway. Arrows are two-way because the pipeline did not curate directions.

- H(+) + L-glutamine zwitterion + ADP + phosphate <-> NH4(+) + ATP + L-glutamate in the intracellular. L-Glutamate:ammonia ligase (ADP-forming) (EC 6.3.1.2), encoded by OCAR_5901 or MetaCyc_GJPZ_2117_MONOMER.
- H(+) + 2-oxoglutarate + L-glutamine zwitterion + NADPH <-> NADP(+) + 2 L-glutamate in the intracellular. L-Glutamate:NADP+ oxidoreductase (transaminating) (EC 1.4.1.13), encoded by OCAR_4938 or OCAR_4939 or OCAR_7049 or OCAR_7173 or OCAR_7488 or MetaCyc_GJPZ_3015_MONOMER or MetaCyc_GJPZ_3016_MONOMER.
- H(+) + NADH(2-) + 2-oxoglutarate + L-glutamine zwitterion <-> NAD(+) + 2 L-glutamate in the intracellular. L-glutamate:NAD+ oxidoreductase (transaminating) (EC 1.4.1.14), encoded by OCAR_4938 or OCAR_4939 or OCAR_7049 or OCAR_7173 or OCAR_7488.
- H2O + NADP(+) + L-glutamate <-> H(+) + NH4(+) + 2-oxoglutarate + NADPH in the intracellular. L-Glutamate:NADP+ oxidoreductase (deaminating) (EC 1.4.1.13, 1.4.1.2, 1.4.1.3, 1.4.1.4), encoded by OCAR_7049 or OCAR_4938 or OCAR_4939 or OCAR_7173 or MetaCyc_GJPZ_1046_MONOMER or MetaCyc_GJPZ_3015_MONOMER or MetaCyc_GJPZ_3016_MONOMER.
- H2O + NAD(+) + L-glutamate <-> H(+) + NADH(2-) + NH4(+) + 2-oxoglutarate in the intracellular. L-glutamate:NAD+ oxidoreductase (deaminating) (EC 1.4.1.2, 1.4.1.3, 1.4.1.4), encoded by OCAR_7049 or OCAR_4938 or OCAR_4939 or OCAR_7173.
- 5 H(+) + 3 NADH(2-) + nitrite <-> NH4(+) + 2 H2O + 3 NAD(+) in the intracellular. NIRBD-RXN.c (EC 1.6.6.-, 1.7.1.4), encoded by OCAR_6835 or OCAR_6836.
- H(+) + NADH(2-) + nitrate <-> nitrite + H2O + NAD(+) in the intracellular. nitrite:NAD+ oxidoreductase (EC 1.17.3.2, 1.7.1.1, 1.7.1.2), encoded by OCAR_5043 or OCAR_5044 or OCAR_5045 or OCAR_5046 or OCAR_6834.
- nitrite + H2O + an oxidized electron acceptor <-> nitrate + AH2 in the intracellular. nitrite:acceptor oxidoreductase (EC 1.7.99.4), encoded by OCAR_5043 or OCAR_5044 or OCAR_5045 or OCAR_5046 or OCAR_6834 or MetaCyc_GJPZ_1242_MONOMER or MetaCyc_GJPZ_2912_MONOMER or MetaCyc_GJPZ_2914_MONOMER or MetaCyc_GJPZ_2915_MONOMER.
- nitrite + 2 oxidized ferredoxin + H2O <-> 2 reduced ferredoxin + nitrate in the intracellular. nitrite:ferredoxin oxidoreductase (EC 1.7.7.2), encoded by OCAR_5043 or OCAR_5044 or OCAR_5045 or OCAR_5046 or OCAR_6834.
- 7 H(+) + nitrite + 6 reduced ferredoxin <-> NH4(+) + 6 oxidized ferredoxin + 2 H2O in the intracellular. Ammonia:ferredoxin oxidoreductase (EC 1.7.7.1), encoded by OCAR_6835 or OCAR_6836.
- formamide + H2O <-> NH4(+) + formate in the intracellular. Formamide amidohydrolase (EC 3.5.1.49), encoded by OCAR_7088 or MetaCyc_GJPZ_1011_MONOMER.
- 5 H(+) + nitrite + 3 NADPH <-> NH4(+) + 2 H2O + 3 NADP(+) in the intracellular. Nitrite reductase (NAD(P)H) (EC 1.7.1.4), encoded by OCAR_6835 or OCAR_6836 or MetaCyc_GJPZ_1241_MONOMER or MetaCyc_GJPZ_1240_MONOMER.
- H(+) + nitrate + NADPH <-> nitrite + H2O + NADP(+) in the intracellular. nitrite:NADP+ oxidoreductase (EC 1.7.1.1, 1.7.1.2, 1.7.1.3), encoded by OCAR_5043 or OCAR_5044 or OCAR_5045 or OCAR_5046 or OCAR_6834.
- H2O + nitric oxide + ferricytochrome c <-> H(+) + nitrite + ferrocytochrome c in the intracellular. nitric-oxide:ferricytochrome-c oxidoreductase (EC 1.7.2.1), encoded by OCAR_5468 or OCAR_7249.
- H2O + 2 ferricytochrome c + dinitrogen <-> 2 H(+) + 2 ferrocytochrome c + dinitrogen oxide in the intracellular. nitrogen:ferricytochrome-c oxidoreductase (N2O-forming) (EC 1.7.2.4), encoded by OCAR_5030.
- 6 H(+) + nitrite + 6 ferrocytochrome c <-> NH4(+) + 2 H2O + 6 ferricytochrome c in the intracellular. ammonia:ferricytochrome-c oxidoreductase (EC 1.7.2.2), encoded by OCAR_6835 or OCAR_6836.
- 2 H2O + a nitrile <-> NH4(+) + fatty acid anion in the intracellular. Nitrile aminohydrolase (EC 3.5.5.1, 3.5.5.2, 3.5.5.5, 3.5.5.7), encoded by MetaCyc_GJPZ_1271_MONOMER.
- H2O + nitric oxide + an oxidized azurin <-> H(+) + nitrite + a reduced azurin in the intracellular. nitric-oxide:oxidized azurin oxidoreductase (EC 1.7.2.1), encoded by OCAR_5468 or OCAR_7249.
- H(+) + bicarbonate <-> CO(2) + H2O in the intracellular. carbonate hydro-lyase (carbon-dioxide-forming) (EC 1.6.5.4, 4.2.1.1), encoded by OCAR_4278 or MetaCyc_GJPZ_242_MONOMER.

Genes: OCAR_4938, OCAR_4939, OCAR_7049, OCAR_7173, OCAR_7488, MetaCyc_GJPZ_3015_MONOMER, MetaCyc_GJPZ_3016_MONOMER, MetaCyc_GJPZ_1046_MONOMER, OCAR_5901, MetaCyc_GJPZ_2117_MONOMER, OCAR_7088, MetaCyc_GJPZ_1011_MONOMER, OCAR_5043, OCAR_5044, OCAR_5045, OCAR_5046, OCAR_6834, MetaCyc_GJPZ_1242_MONOMER, MetaCyc_GJPZ_2912_MONOMER, MetaCyc_GJPZ_2914_MONOMER, MetaCyc_GJPZ_2915_MONOMER, OCAR_6835, OCAR_6836, MetaCyc_GJPZ_1241_MONOMER, MetaCyc_GJPZ_1240_MONOMER, OCAR_5468, OCAR_7249, OCAR_5030, OCAR_4278, MetaCyc_GJPZ_242_MONOMER, MetaCyc_GJPZ_1271_MONOMER